KBase model GCF_000007325.1: One carbon pool by folate
Organism: Fusobacterium nucleatum subsp. nucleatum ATCC 25586
8 reactions and 6 genes.
The model file names no subsystems; reactions are grouped by the subsystem or pathway that their identifiers have in BiGG, VMH, KEGG or MetaCyc, so a group may be only a fragment of its pathway.

reaction | equation | compartment | EC | gene rule | PMID
5,10-methylenetetrahydrofolate:NADP+ oxidoreductase | NADP + 5-10-Methylenetetrahydrofolate <=> NADPH + 5-10-Methenyltetrahydrofolate | cytosol | 1.5.1.5 | FN1488 | -
5,10-Methenyltetrahydrofolate 5-hydrolase(decyclizing) | H2O + 5-10-Methenyltetrahydrofolate <=> H+ + 10-Formyltetrahydrofolate | cytosol | 3.5.4.9 | FN2082 or FN1488 | -
Formate:tetrahydrofolate ligase (ADP-forming) | ATP + Formate + Tetrahydrofolate <=> ADP + Phosphate + 10-Formyltetrahydrofolate | cytosol | 6.3.4.3 | FN2082 | -
5-Formiminotetrahydrofolate ammonia-lyase (cyclizing) | NH3 + 5-10-Methenyltetrahydrofolate => 2 H+ + 5-Formiminotetrahydrofolate | cytosol | 4.3.1.4 | FN0739 and FN1405 | -
5-Formyltetrahydrofolate cyclo-ligase (ADP-forming) | ATP + 5-Formyltetrahydrofolate => ADP + Phosphate + 5-10-Methenyltetrahydrofolate | cytosol | 6.3.3.2 | FN0902 | -
5,6,7,8-Tetrahydrofolate:NADP+ oxidoreductase | NADP + Tetrahydrofolate <=> NADPH + H+ + Dihydrofolate | cytosol | 1.5.1.3 | FN0241 | -
Dihydrofolate:NADP+ oxidoreductase | NADP + Dihydrofolate <=> NADPH + H+ + Folate | cytosol | 1.5.1.3 | FN0241 | -
5-methyltetrahydrofolate:NAD+ oxidoreductase | NADH + H+ + 5-10-Methylenetetrahydrofolate => NAD + 5-Methyltetrahydrofolate | cytosol | 1.5.1.20 | - | -